A KEGG organism pathway
Organism: Macrococcus armenti (Prokaryotes > Bacteria > Bacilli > Macrococcus) (part 2 of 5)
Projected from a reference pathway through KEGG orthologs, so not all of it need apply to this organism.

Reaction sequence 9:
7) 1,4-Dihydroxy-2-naphthoyl-CoA <=> 1,4-Dihydroxy-2-naphthoate. 1,4-Dihydroxy-2-naphthoyl-CoA + H2O <=> 1,4-Dihydroxy-2-naphthoate + CoA (R07262, EC 3.1.2.28). Catalysed by 1,4-dihydroxy-2-naphthoyl-CoA hydrolase: LAU42_03335.
8) 1,4-Dihydroxy-2-naphthoate + all-trans-Polyprenyl diphosphate <=> Demethylmenaquinol. all-trans-Polyprenyl diphosphate + 1,4-Dihydroxy-2-naphthoate <=> Demethylmenaquinol + Diphosphate + CO2 (R10757, EC 2.5.1.74). Catalysed by 1,4-dihydroxy-2-naphthoate polyprenyltransferase: LAU42_08495.
9) Demethylmenaquinol <=> Menaquinol. Demethylmenaquinol + S-Adenosyl-L-methionine <=> Menaquinol + S-Adenosyl-L-homocysteine (R09736, EC 2.1.1.163). Catalysed by demethylmenaquinone methyltransferase / 2-methoxy-6-polyprenyl-1,4-benzoquinol methylase: LAU42_05995.

Reaction sequence 10:
1) L-Glutamyl-tRNA(Glu) <=> (S)-4-Amino-5-oxopentanoate. L-Glutamyl-tRNA(Glu) + NADPH + H+ <=> (S)-4-Amino-5-oxopentanoate + tRNA(Glu) + NADP+ (R04109, EC 1.2.1.70). Catalysed by glutamyl-tRNA reductase: hemA (LAU42_07025).
2) (S)-4-Amino-5-oxopentanoate <=> 5-Aminolevulinate. 5-Aminolevulinate <=> (S)-4-Amino-5-oxopentanoate (R02272, EC 5.4.3.8). Catalysed by glutamate-1-semialdehyde 2,1-aminomutase: hemL (LAU42_07000), LAU42_09360.
3) 5-Aminolevulinate <=> Porphobilinogen. 2 5-Aminolevulinate <=> Porphobilinogen + 2 H2O (R00036, EC 4.2.1.24). Catalysed by porphobilinogen synthase: hemB (LAU42_07005).
4) Porphobilinogen <=> Hydroxymethylbilane. 4 Porphobilinogen + H2O <=> Hydroxymethylbilane + 4 Ammonia (R00084, EC 2.5.1.61). Catalysed by hydroxymethylbilane synthase: hemC (LAU42_07015).
5) Hydroxymethylbilane <=> Uroporphyrinogen III. Hydroxymethylbilane <=> Uroporphyrinogen III + H2O (R03165, EC 4.2.1.75). Catalysed by uroporphyrinogen-III synthase: LAU42_07010.
6) Uroporphyrinogen III <=> Coproporphyrinogen III. Uroporphyrinogen III <=> Coproporphyrinogen III + 4 CO2 (R03197, EC 4.1.1.37). Catalysed by uroporphyrinogen decarboxylase: hemE (LAU42_08590).
7) Coproporphyrinogen III <=> Coproporphyrin III. Coproporphyrinogen III + 3 Oxygen <=> Coproporphyrin III + 3 Hydrogen peroxide (R04178, EC 1.3.3.15). Catalysed by protoporphyrinogen/coproporphyrinogen III oxidase: LAU42_08580.
8) Coproporphyrin III <=> Fe-coproporphyrin III. Fe-coproporphyrin III + 2 H+ <=> Coproporphyrin III + Fe2+ (R11329, EC 4.99.1.9). Catalysed by protoporphyrin/coproporphyrin ferrochelatase: hemH (LAU42_08585).
9) Fe-coproporphyrin III <=> Heme. Fe-coproporphyrin III + 2 Hydrogen peroxide <=> Heme + 2 CO2 + 4 H2O (R11522, EC 1.3.98.5). Catalysed by hydrogen peroxide-dependent heme synthase: LAU42_10970.

Reaction sequence 11:
1) ADP <=> dADP. dADP + Thioredoxin disulfide + H2O <=> Thioredoxin + ADP (R02017, EC 1.17.4.1). Catalysed by ribonucleoside-diphosphate reductase alpha chain: nrdE (LAU42_02845); ribonucleoside-diphosphate reductase beta chain: nrdF (LAU42_02850), nrdF (LAU42_09015).
2) dADP <=> dATP. ATP + dADP <=> ADP + dATP (R01137, EC 2.7.4.6). Catalysed by nucleoside-diphosphate kinase: ndk (LAU42_05985).
3) New starting compound: GDP <=> dGDP. dGDP + Thioredoxin disulfide + H2O <=> GDP + Thioredoxin (R02019, EC 1.17.4.1). Catalysed by ribonucleoside-diphosphate reductase alpha chain: nrdE; ribonucleoside-diphosphate reductase beta chain: nrdF.
4) dGDP <=> dGTP. ATP + dGDP <=> ADP + dGTP (R01857, EC 2.7.4.6). Catalysed by nucleoside-diphosphate kinase: ndk.
5) New starting compound: CDP <=> dCDP. dCDP + Thioredoxin disulfide + H2O <=> Thioredoxin + CDP (R02024, EC 1.17.4.1). Catalysed by ribonucleoside-diphosphate reductase alpha chain: nrdE; ribonucleoside-diphosphate reductase beta chain: nrdF.
6) dCDP <=> dCTP. ATP + dCDP <=> ADP + dCTP (R02326, EC 2.7.4.6). Catalysed by nucleoside-diphosphate kinase: ndk.
7) New starting compound: UDP <=> dUDP. dUDP + Thioredoxin disulfide + H2O <=> Thioredoxin + UDP (R02018, EC 1.17.4.1). Catalysed by ribonucleoside-diphosphate reductase alpha chain: nrdE; ribonucleoside-diphosphate reductase beta chain: nrdF.
8) dUDP <=> dUTP. ATP + dUDP <=> ADP + dUTP (R02331, EC 2.7.4.6). Catalysed by nucleoside-diphosphate kinase: ndk.

Reaction sequence 12:
1) GTP <=> Formamidopyrimidine nucleoside triphosphate. Reaction R00428 (folE2), as in step 1 of reaction sequence 3.
2) Formamidopyrimidine nucleoside triphosphate <=> 2,5-Diaminopyrimidine nucleoside triphosphate. Reaction R05046 (folE2), as in step 2 of reaction sequence 3.
3) 2,5-Diaminopyrimidine nucleoside triphosphate <=> 2,5-Diamino-6-(5'-triphosphoryl-3',4'-trihydroxy-2'-oxopentyl)-amino-4-oxopyrimidine. Reaction R05048 (folE2), as in step 3 of reaction sequence 3.
4) 2,5-Diamino-6-(5'-triphosphoryl-3',4'-trihydroxy-2'-oxopentyl)-amino-4-oxopyrimidine <=> 7,8-Dihydroneopterin 3'-triphosphate. Reaction R04639 (folE2), as in step 4 of reaction sequence 3.
5) 7,8-Dihydroneopterin 3'-triphosphate <=> 6-Carboxy-5,6,7,8-tetrahydropterin. 7,8-Dihydroneopterin 3'-triphosphate + H2O <=> 6-Carboxy-5,6,7,8-tetrahydropterin + Acetaldehyde + Triphosphate (R09959, EC 4.1.2.50). Catalysed by 6-pyruvoyltetrahydropterin/6-carboxytetrahydropterin synthase: LAU42_02375, queD (LAU42_02750).
6) 6-Carboxy-5,6,7,8-tetrahydropterin <=> 7-Carboxy-7-carbaguanine. 6-Carboxy-5,6,7,8-tetrahydropterin <=> 7-Carboxy-7-carbaguanine + Ammonia (R10002, EC 4.3.99.3). Catalysed by 7-carboxy-7-deazaguanine synthase: queE (LAU42_02745).
7) 7-Carboxy-7-carbaguanine <=> 7-Cyano-7-carbaguanine. 2 ATP + Ammonia + 7-Carboxy-7-carbaguanine <=> 2 AMP + 2 Diphosphate + 7-Cyano-7-carbaguanine (R09978, EC 6.3.4.20). Catalysed by 7-cyano-7-deazaguanine synthase: queC (LAU42_02755).
8) 7-Cyano-7-carbaguanine <=> 7-Aminomethyl-7-carbaguanine. 7-Aminomethyl-7-carbaguanine + 2 NADP+ <=> 7-Cyano-7-carbaguanine + 2 NADPH + 2 H+ (R07605, EC 1.7.1.13). Catalysed by 7-cyano-7-deazaguanine reductase: queF (LAU42_02830).

Reaction sequence 13:
1) Phosphoenolpyruvate + D-Erythrose 4-phosphate <=> 2-Dehydro-3-deoxy-D-arabino-heptonate 7-phosphate. Phosphoenolpyruvate + D-Erythrose 4-phosphate + H2O <=> 2-Dehydro-3-deoxy-D-arabino-heptonate 7-phosphate + Orthophosphate (R01826, EC 2.5.1.54). Catalysed by 3-deoxy-7-phosphoheptulonate synthase / chorismate mutase: LAU42_07870.
2) 2-Dehydro-3-deoxy-D-arabino-heptonate 7-phosphate <=> 3-Dehydroquinate. 2-Dehydro-3-deoxy-D-arabino-heptonate 7-phosphate <=> 3-Dehydroquinate + Orthophosphate (R03083, EC 4.2.3.4). Catalysed by 3-dehydroquinate synthase: LAU42_05975.
3) 3-Dehydroquinate <=> 3-Dehydroshikimate. 3-Dehydroquinate <=> 3-Dehydroshikimate + H2O (R03084, EC 4.2.1.10). Catalysed by 3-dehydroquinate dehydratase I: aroD (LAU42_03120).
4) 3-Dehydroshikimate <=> Shikimate. Shikimate + NADP+ <=> 3-Dehydroshikimate + NADPH + H+ (R02413, EC 1.1.1.25). Catalysed by shikimate dehydrogenase: aroE (LAU42_06690).
5) Shikimate <=> Shikimate 3-phosphate. ATP + Shikimate <=> ADP + Shikimate 3-phosphate (R02412, EC 2.7.1.71). Catalysed by shikimate kinase: LAU42_06320.
6) Shikimate 3-phosphate <=> 5-O-(1-Carboxyvinyl)-3-phosphoshikimate. Phosphoenolpyruvate + Shikimate 3-phosphate <=> Orthophosphate + 5-O-(1-Carboxyvinyl)-3-phosphoshikimate (R03460, EC 2.5.1.19). Catalysed by 3-phosphoshikimate 1-carboxyvinyltransferase: aroA (LAU42_05970).
7) 5-O-(1-Carboxyvinyl)-3-phosphoshikimate <=> Chorismate. 5-O-(1-Carboxyvinyl)-3-phosphoshikimate <=> Chorismate + Orthophosphate (R01714, EC 4.2.3.5). Catalysed by chorismate synthase: aroC (LAU42_05980).

Reaction sequence 14:
1) D-Fructose 6-phosphate <=> D-Glucosamine 6-phosphate. L-Glutamine + D-Fructose 6-phosphate <=> L-Glutamate + D-Glucosamine 6-phosphate (R00768, EC 2.6.1.16). Catalysed by glutamine---fructose-6-phosphate transaminase (isomerizing): glmS (LAU42_02090).
2) D-Glucosamine 6-phosphate <=> alpha-D-Glucosamine 1-phosphate. alpha-D-Glucosamine 1-phosphate <=> D-Glucosamine 6-phosphate (R02060, EC 5.4.2.10). Catalysed by phosphoglucosamine mutase: glmM (LAU42_02080).
3) alpha-D-Glucosamine 1-phosphate <=> N-Acetyl-alpha-D-glucosamine 1-phosphate. Acetyl-CoA + alpha-D-Glucosamine 1-phosphate <=> CoA + N-Acetyl-alpha-D-glucosamine 1-phosphate (R05332, EC 2.3.1.157). Catalysed by bifunctional UDP-N-acetylglucosamine pyrophosphorylase / glucosamine-1-phosphate N-acetyltransferase: glmU (LAU42_11440).
4) N-Acetyl-alpha-D-glucosamine 1-phosphate <=> UDP-N-acetyl-alpha-D-glucosamine. UTP + N-Acetyl-alpha-D-glucosamine 1-phosphate <=> Diphosphate + UDP-N-acetyl-alpha-D-glucosamine (R00416, EC 2.7.7.23). Catalysed by bifunctional UDP-N-acetylglucosamine pyrophosphorylase / glucosamine-1-phosphate N-acetyltransferase: glmU.
5) UDP-N-acetyl-alpha-D-glucosamine <=> UDP-N-acetyl-3-(1-carboxyvinyl)-D-glucosamine. Phosphoenolpyruvate + UDP-N-acetyl-alpha-D-glucosamine <=> UDP-N-acetyl-3-(1-carboxyvinyl)-D-glucosamine + Orthophosphate (R00660, EC 2.5.1.7). Catalysed by UDP-N-acetylglucosamine 1-carboxyvinyltransferase: murA (LAU42_10480), LAU42_10605.
6) UDP-N-acetyl-3-(1-carboxyvinyl)-D-glucosamine <=> UDP-N-acetylmuramate. UDP-N-acetylmuramate + NAD+ <=> UDP-N-acetyl-3-(1-carboxyvinyl)-D-glucosamine + NADH + H+ (R03191, EC 1.3.1.98). Catalysed by UDP-N-acetylmuramate dehydrogenase: LAU42_02860. Alternatively: UDP-N-acetylmuramate + NADP+ <=> UDP-N-acetyl-3-(1-carboxyvinyl)-D-glucosamine + NADPH + H+ (R03192, EC 1.3.1.98). Catalysed by UDP-N-acetylmuramate dehydrogenase: LAU42_02860.

Reaction sequence 15:
1) IMP <=> Xanthosine 5'-phosphate. IMP + NAD+ + H2O <=> Xanthosine 5'-phosphate + NADH + H+ (R01130, EC 1.1.1.205). Catalysed by IMP dehydrogenase: guaB (LAU42_11670).
2) Xanthosine 5'-phosphate <=> GMP. ATP + Xanthosine 5'-phosphate + Ammonia <=> AMP + Diphosphate + GMP (R01230, EC 6.3.5.2). Catalysed by GMP synthase (glutamine-hydrolysing): guaA (LAU42_11665). Alternatively: ATP + Xanthosine 5'-phosphate + L-Glutamine + H2O <=> AMP + Diphosphate + GMP + L-Glutamate (R01231, EC 6.3.5.2). Catalysed by GMP synthase (glutamine-hydrolysing): guaA.
3) GMP <=> GDP. ATP + GMP <=> ADP + GDP (R00332, EC 2.7.4.8). Catalysed by guanylate kinase: gmk (LAU42_04585).
4) GDP <=> GTP. ATP + GDP <=> ADP + GTP (R00330, EC 2.7.4.6). Catalysed by nucleoside-diphosphate kinase: ndk.

Reaction sequence 16:
1) UMP <=> UDP. ATP + UMP <=> ADP + UDP (R00158, EC 2.7.4.22). Catalysed by uridylate kinase: pyrH (LAU42_04875).
2) UDP <=> UTP. ATP + UDP <=> ADP + UTP (R00156, EC 2.7.4.6). Catalysed by nucleoside-diphosphate kinase: ndk.
3) UTP <=> CTP. ATP + UTP + Ammonia <=> ADP + Orthophosphate + CTP (R00571, EC 6.3.4.2). Catalysed by CTP synthase: LAU42_10625. Alternatively: ATP + UTP + L-Glutamine + H2O <=> ADP + Orthophosphate + CTP + L-Glutamate (R00573, EC 6.3.4.2). Catalysed by CTP synthase: LAU42_10625.
4) CTP <=> CDP. ATP + CDP <=> ADP + CTP (R00570, EC 2.7.4.6). Catalysed by nucleoside-diphosphate kinase: ndk.

Reaction sequence 17:
1) L-Aspartate <=> Iminoaspartate. L-Aspartate + Oxygen <=> Iminoaspartate + Hydrogen peroxide (R00481, EC 1.4.3.16). Catalysed by L-aspartate oxidase: LAU42_01855.
2) Iminoaspartate <=> Quinolinate. Quinolinate + 2 H2O + Orthophosphate <=> Iminoaspartate + Glycerone phosphate (R04292, EC 2.5.1.72). Catalysed by quinolinate synthase: nadA (LAU42_01865).
3) Quinolinate <=> Nicotinate D-ribonucleotide. Nicotinate D-ribonucleotide + Diphosphate + CO2 <=> Quinolinate + 5-Phospho-alpha-D-ribose 1-diphosphate (R03348, EC 2.4.2.19). Catalysed by nicotinate-nucleotide pyrophosphorylase (carboxylating): nadC (LAU42_01860).
4) Nicotinate D-ribonucleotide <=> Deamino-NAD+. ATP + Nicotinate D-ribonucleotide <=> Diphosphate + Deamino-NAD+ (R03005, EC 2.7.7.1, 2.7.7.18). Catalysed by nicotinate-nucleotide adenylyltransferase: nadD (LAU42_06680); HTH-type transcriptional regulator, transcriptional repressor of NAD biosynthesis genes: LAU42_08050.
5) Deamino-NAD+ <=> NAD+. ATP + Deamino-NAD+ + Ammonia <=> AMP + Diphosphate + NAD+ (R00189, EC 6.3.1.5). Catalysed by NAD+ synthase: nadE (LAU42_09710).

Reaction sequence 18:
1) L-Valine <=> 3-Methyl-2-oxobutanoic acid. L-Valine + 2-Oxoglutarate <=> 3-Methyl-2-oxobutanoic acid + L-Glutamate (R01214, EC 2.6.1.42). Catalysed by branched-chain amino acid aminotransferase: LAU42_11065.
2) 3-Methyl-2-oxobutanoic acid <=> 2-Dehydropantoate. 5,10-Methylenetetrahydrofolate + 3-Methyl-2-oxobutanoic acid + H2O <=> Tetrahydrofolate + 2-Dehydropantoate (R01226, EC 2.1.2.11). Catalysed by 3-methyl-2-oxobutanoate hydroxymethyltransferase: panB (LAU42_05285).
3) 2-Dehydropantoate <=> (R)-Pantoate. (R)-Pantoate + NADP+ <=> 2-Dehydropantoate + NADPH + H+ (R02472, EC 1.1.1.169). Catalysed by 2-dehydropantoate 2-reductase: LAU42_00330, LAU42_05280.
4) New starting compound: L-Aspartate <=> beta-Alanine. L-Aspartate <=> beta-Alanine + CO2 (R00489, EC 4.1.1.11). Catalysed by aspartate 1-decarboxylase: panD (LAU42_05295).
5) (R)-Pantoate + beta-Alanine <=> Pantothenate. ATP + (R)-Pantoate + beta-Alanine <=> AMP + Diphosphate + Pantothenate (R02473, EC 6.3.2.1). Catalysed by pantoate--beta-alanine ligase: panC (LAU42_05290).

Reaction sequence 19:
1) Pantothenate <=> D-4'-Phosphopantothenate. ATP + Pantothenate <=> ADP + D-4'-Phosphopantothenate (R03018, EC 2.7.1.33). Catalysed by type II pantothenate kinase: coaW (LAU42_10640).
2) D-4'-Phosphopantothenate <=> (R)-4'-Phosphopantothenoyl-L-cysteine. CTP + D-4'-Phosphopantothenate + L-Cysteine <=> CMP + Diphosphate + (R)-4'-Phosphopantothenoyl-L-cysteine (R04231, EC 6.3.2.5). Catalysed by phosphopantothenoylcysteine decarboxylase / phosphopantothenate---cysteine ligase: coaBC (LAU42_04595).
3) (R)-4'-Phosphopantothenoyl-L-cysteine <=> Pantetheine 4'-phosphate. (R)-4'-Phosphopantothenoyl-L-cysteine <=> Pantetheine 4'-phosphate + CO2 (R03269, EC 4.1.1.36). Catalysed by phosphopantothenoylcysteine decarboxylase / phosphopantothenate---cysteine ligase: coaBC.
4) Pantetheine 4'-phosphate <=> Dephospho-CoA. ATP + Pantetheine 4'-phosphate <=> Diphosphate + Dephospho-CoA (R03035, EC 2.7.7.3). Catalysed by pantetheine-phosphate adenylyltransferase: coaD (LAU42_04345).
5) Dephospho-CoA <=> CoA. ATP + Dephospho-CoA <=> ADP + CoA (R00130, EC 2.7.1.24). Catalysed by dephospho-CoA kinase: coaE (LAU42_07595).

Reaction sequence 20:
1) GTP <=> (8S)-3',8-Cyclo-7,8-dihydroguanosine 5'-triphosphate. GTP + S-Adenosyl-L-methionine + Reduced acceptor <=> (8S)-3',8-Cyclo-7,8-dihydroguanosine 5'-triphosphate + 5'-Deoxyadenosine + L-Methionine + Acceptor (R09394, EC 4.1.99.22). Catalysed by GTP 3',8-cyclase: moaA (LAU42_00830).
2) (8S)-3',8-Cyclo-7,8-dihydroguanosine 5'-triphosphate <=> Precursor Z. (8S)-3',8-Cyclo-7,8-dihydroguanosine 5'-triphosphate + H2O <=> Precursor Z + Diphosphate (R11372, EC 4.6.1.17). Catalysed by cyclic pyranopterin monophosphate synthase: moaC (LAU42_00800).
3) Precursor Z <=> Molybdopterin. Precursor Z + 2 Thiocarboxy-[sulfur-carrier protein] <=> Molybdopterin + 2 Sulfur-carrier protein (R09395, EC 2.8.1.12). Catalysed by molybdopterin synthase catalytic subunit: LAU42_00815.
4) Molybdopterin <=> Adenylated molybdopterin. ATP + Molybdopterin <=> Diphosphate + Adenylated molybdopterin (R09726, EC 2.7.7.75). Catalysed by molybdopterin adenylyltransferase: LAU42_00795.
5) Adenylated molybdopterin <=> Molybdoenzyme molybdenum cofactor. Adenylated molybdopterin + Molybdate <=> Molybdoenzyme molybdenum cofactor + AMP + H2O (R09735, EC 2.10.1.1). Catalysed by molybdopterin molybdotransferase: LAU42_00805.

Reaction sequence 21:
1) IMP <=> N6-(1,2-Dicarboxyethyl)-AMP. GTP + IMP + L-Aspartate <=> GDP + Orthophosphate + N6-(1,2-Dicarboxyethyl)-AMP (R01135, EC 6.3.4.4). Catalysed by adenylosuccinate synthase: LAU42_00100.
2) N6-(1,2-Dicarboxyethyl)-AMP <=> AMP. N6-(1,2-Dicarboxyethyl)-AMP <=> Fumarate + AMP (R01083, EC 4.3.2.2). Catalysed by adenylosuccinate lyase: purB.
3) AMP <=> ADP. ATP + AMP <=> 2 ADP (R00127, EC 2.7.4.3). Catalysed by adenylate kinase: LAU42_01165.
4) ADP <=> ATP. ATP + NDP <=> ADP + Nucleoside triphosphate (R00331, EC 2.7.4.6). Catalysed by nucleoside-diphosphate kinase: ndk.

Reaction sequence 22:
1) L-Arginine <=> Agmatine. L-Arginine <=> Agmatine + CO2 (R00566, EC 4.1.1.19). Catalysed by arginine decarboxylase: LAU42_09775.
2) Agmatine <=> Putrescine. Agmatine + H2O <=> Putrescine + Urea (R01157, EC 3.5.3.11). Catalysed by agmatinase: speB (LAU42_09790).
3) New starting compound: S-Adenosyl-L-methionine <=> S-Adenosylmethioninamine. S-Adenosyl-L-methionine + H+ <=> S-Adenosylmethioninamine + CO2 (R00178, EC 4.1.1.50). Catalysed by S-adenosylmethionine decarboxylase: speD (LAU42_09780).
4) S-Adenosylmethioninamine + Putrescine <=> Spermidine. S-Adenosylmethioninamine + Putrescine <=> 5'-Methylthioadenosine + Spermidine (R01920, EC 2.5.1.16). Catalysed by spermidine synthase: speE (LAU42_09785).

Reaction sequence 23:
1) Tetrahydrofolate <=> 5,10-Methylenetetrahydrofolate. 5,10-Methylenetetrahydrofolate + Glycine + H2O <=> Tetrahydrofolate + L-Serine (R00945, EC 2.1.2.1). Catalysed by glycine hydroxymethyltransferase: LAU42_10545.
2) 5,10-Methylenetetrahydrofolate <=> 5,10-Methenyltetrahydrofolate. 5,10-Methylenetetrahydrofolate + NADP+ <=> 5,10-Methenyltetrahydrofolate + NADPH (R01220, EC 1.5.1.5). Catalysed by methylenetetrahydrofolate dehydrogenase (NADP+) / methenyltetrahydrofolate cyclohydrolase: folD (LAU42_03990).
3) 5,10-Methenyltetrahydrofolate <=> 10-Formyltetrahydrofolate. 5,10-Methenyltetrahydrofolate + H2O <=> 10-Formyltetrahydrofolate + H+ (R01655, EC 3.5.4.9). Catalysed by methylenetetrahydrofolate dehydrogenase (NADP+) / methenyltetrahydrofolate cyclohydrolase: folD.
4) 10-Formyltetrahydrofolate <=> Tetrahydrofolate. Tetrahydrofolate + Formate + ATP <=> ADP + Orthophosphate + 10-Formyltetrahydrofolate (R00943, EC 6.3.4.3). Catalysed by formate--tetrahydrofolate ligase: LAU42_07840.

Reaction sequence 24 (genes listed for only part of it):
1) L-Histidine <=> Urocanate. L-Histidine <=> Urocanate + Ammonia (R01168, EC 4.3.1.3). Catalysed by histidine ammonia-lyase: hutH (LAU42_07790).
2) Urocanate <=> 4-Imidazolone-5-propanoate. 4-Imidazolone-5-propanoate <=> Urocanate + H2O (R02914, EC 4.2.1.49). Catalysed by urocanate hydratase: hutU (LAU42_08090).
3) 4-Imidazolone-5-propanoate <=> N-Formimino-L-glutamate. 4-Imidazolone-5-propanoate + H2O <=> N-Formimino-L-glutamate (R02288, EC 3.5.2.7). Catalysed by imidazolonepropionase: hutI (LAU42_08085).
4) N-Formimino-L-glutamate <=> N-Formyl-L-glutamate. Reaction R02286. No gene is listed for this step.
5) N-Formyl-L-glutamate <=> L-Glutamate. Reaction R00525. No gene is listed for this step.
  Alternative to steps 4-5: N-Formimino-L-glutamate <=> L-Glutamate. N-Formimino-L-glutamate + H2O <=> L-Glutamate + Formamide (R02285, EC 3.5.3.8). Catalysed by formiminoglutamase: hutG (LAU42_08105).

Reaction sequence 25:
1) Glycine + Lipoylprotein <=> [Protein]-S8-aminomethyldihydrolipoyllysine + CO2 (R03425, EC 1.4.4.2). Catalysed by glycine cleavage system P protein (glycine dehydrogenase) subunit 1: gcvPA (LAU42_06310); glycine cleavage system P protein (glycine dehydrogenase) subunit 2: gcvPB (LAU42_06305).
2) [Protein]-S8-aminomethyldihydrolipoyllysine + Tetrahydrofolate <=> Dihydrolipoylprotein + 5,10-Methylenetetrahydrofolate + Ammonia (R04125, EC 2.1.2.10). Catalysed by glycine cleavage system T protein (aminomethyltransferase): gcvT (LAU42_06315).
3) Dihydrolipoylprotein <=> Lipoylprotein. Dihydrolipoylprotein + NAD+ <=> Lipoylprotein + NADH + H+ (R03815, EC 1.8.1.4). Catalysed by dihydrolipoyl dehydrogenase: lpdA.
4) From the substrate of step 2: Glycine + Tetrahydrofolate <=> Ammonia + 5,10-Methylenetetrahydrofolate. Glycine + Tetrahydrofolate + NAD+ <=> 5,10-Methylenetetrahydrofolate + Ammonia + CO2 + NADH + H+ (R01221, EC 1.4.1.27). Catalysed by glycine cleavage system P protein (glycine dehydrogenase) subunit 1: gcvPA; glycine cleavage system P protein (glycine dehydrogenase) subunit 2: gcvPB; dihydrolipoyl dehydrogenase: lpdA; glycine cleavage system T protein (aminomethyltransferase): gcvT; glycine cleavage system H protein: gcvH (LAU42_03140).

Reaction sequence 26 (genes listed for only part of it):
1) Acetyl-CoA <=> Malonyl-CoA. ATP + Acetyl-CoA + HCO3- <=> ADP + Orthophosphate + Malonyl-CoA (R00742, EC 6.4.1.2). Catalysed by acetyl-CoA carboxylase, biotin carboxylase subunit: accC (LAU42_06265), accC (LAU42_08365); acetyl-CoA carboxylase carboxyl transferase subunit alpha: LAU42_07650; acetyl-CoA carboxylase carboxyl transferase subunit beta: accD (LAU42_07655); acetyl-CoA carboxylase biotin carboxyl carrier protein: accB (LAU42_06270), LAU42_08370.
2) Malonyl-CoA <=> Malonyl-[acyl-carrier protein]. Malonyl-CoA + Acyl-carrier protein <=> CoA + Malonyl-[acyl-carrier protein] (R01626, EC 2.3.1.39). Catalysed by [acyl-carrier-protein] S-malonyltransferase: fabD (LAU42_04725).
3) From the substrate of step 1: Acetyl-CoA <=> Acetyl-[acyl-carrier protein]. Reaction R01624. No gene is listed for this step.
4) Acetyl-[acyl-carrier protein] + Malonyl-[acyl-carrier protein] <=> Acetoacetyl-[acp]. Reaction R04355 (fabF), as in step 1 of reaction sequence 1.
  Alternative to steps 3-4: Acetyl-CoA + Malonyl-[acyl-carrier protein] <=> Acetoacetyl-[acp]. Acetyl-CoA + Malonyl-[acyl-carrier protein] <=> Acetoacetyl-[acp] + CoA + CO2 (R10707, EC 2.3.1.180). Catalysed by 3-oxoacyl-[acyl-carrier-protein] synthase III: LAU42_03530.

Reaction sequence 27 (genes listed for only part of it):
1) D-Glucose 1-phosphate <=> UDP-glucose. UTP + D-Glucose 1-phosphate <=> Diphosphate + UDP-glucose (R00289, EC 2.7.7.9). Catalysed by UTP--glucose-1-phosphate uridylyltransferase: galU (LAU42_03690).
2) UDP-glucose <=> Amylose. Reaction R00292. No gene is listed for this step.
3) From the substrate of step 1: D-Glucose 1-phosphate <=> ADP-glucose. ATP + D-Glucose 1-phosphate <=> Diphosphate + ADP-glucose (R00948, EC 2.7.7.27). Catalysed by glucose-1-phosphate adenylyltransferase: LAU42_04530, glgD (LAU42_04535).
4) ADP-glucose <=> Amylose. ADP-glucose + Amylose <=> ADP + Amylose (R02421, EC 2.4.1.21). Catalysed by starch synthase: LAU42_04540.
5) Amylose <=> Starch (R02110, EC 2.4.1.18). Catalysed by 1,4-alpha-glucan branching enzyme: glgB (LAU42_04525).

Reaction sequence 28:
1) 5-(2-Hydroxyethyl)-4-methylthiazole <=> 4-Methyl-5-(2-phosphooxyethyl)thiazole. ATP + 5-(2-Hydroxyethyl)-4-methylthiazole <=> ADP + 4-Methyl-5-(2-phosphooxyethyl)thiazole (R04448, EC 2.7.1.50). Catalysed by hydroxyethylthiazole kinase: thiM (LAU42_10425).
2) New starting compound: 4-Amino-5-hydroxymethyl-2-methylpyrimidine <=> 4-Amino-2-methyl-5-(phosphooxymethyl)pyrimidine. ATP + 4-Amino-5-hydroxymethyl-2-methylpyrimidine <=> ADP + 4-Amino-2-methyl-5-(phosphooxymethyl)pyrimidine (R03471, EC 2.7.1.49). Catalysed by hydroxymethylpyrimidine/phosphomethylpyrimidine kinase: thiD (LAU42_10430).
3) 4-Amino-2-methyl-5-(phosphooxymethyl)pyrimidine <=> 4-Amino-5-hydroxymethyl-2-methylpyrimidine diphosphate. ATP + 4-Amino-2-methyl-5-(phosphooxymethyl)pyrimidine <=> ADP + 4-Amino-5-hydroxymethyl-2-methylpyrimidine diphosphate (R04509, EC 2.7.4.7). Catalysed by hydroxymethylpyrimidine/phosphomethylpyrimidine kinase: thiD.
4) 4-Amino-5-hydroxymethyl-2-methylpyrimidine diphosphate + 4-Methyl-5-(2-phosphooxyethyl)thiazole <=> Thiamin monophosphate. 4-Amino-5-hydroxymethyl-2-methylpyrimidine diphosphate + 4-Methyl-5-(2-phosphooxyethyl)thiazole <=> Diphosphate + Thiamin monophosphate (R03223, EC 2.5.1.3). Catalysed by thiamine-phosphate pyrophosphorylase: thiE (LAU42_10420).

Reaction sequence 29:
1) Pyruvate + Thiamin diphosphate => 2-(alpha-Hydroxyethyl)thiamine diphosphate. Pyruvate + Thiamin diphosphate <=> 2-(alpha-Hydroxyethyl)thiamine diphosphate + CO2 (R00014, EC 1.2.4.1, 2.2.1.6). Catalysed by pyruvate dehydrogenase E1 component subunit alpha: pdhA (LAU42_04140); pyruvate dehydrogenase E1 component subunit beta: LAU42_04145; acetolactate synthase I/II/III large subunit: alsS (LAU42_00055).
2) 2-(alpha-Hydroxyethyl)thiamine diphosphate + Enzyme N6-(lipoyl)lysine <=> [Dihydrolipoyllysine-residue acetyltransferase] S-acetyldihydrolipoyllysine + Thiamin diphosphate (R03270, EC 1.2.4.1). Catalysed by pyruvate dehydrogenase E1 component subunit alpha: pdhA; pyruvate dehydrogenase E1 component subunit beta: LAU42_04145.
3) [Dihydrolipoyllysine-residue acetyltransferase] S-acetyldihydrolipoyllysine => Acetyl-CoA + Enzyme N6-(dihydrolipoyl)lysine. Acetyl-CoA + Enzyme N6-(dihydrolipoyl)lysine <=> CoA + [Dihydrolipoyllysine-residue acetyltransferase] S-acetyldihydrolipoyllysine (R02569, EC 2.3.1.12). Catalysed by pyruvate dehydrogenase E2 component (dihydrolipoyllysine-residue acetyltransferase): LAU42_04150.
  Alternative to steps 1-3: Pyruvate <=> Acetyl-CoA. Pyruvate + CoA + NAD+ <=> Acetyl-CoA + CO2 + NADH + H+ (R00209, EC 1.2.1.104). Catalysed by pyruvate dehydrogenase E1 component subunit alpha: pdhA; pyruvate dehydrogenase E1 component subunit beta: LAU42_04145; dihydrolipoyl dehydrogenase: lpdA; pyruvate dehydrogenase E2 component (dihydrolipoyllysine-residue acetyltransferase): LAU42_04150. Alternatively: 2 Reduced ferredoxin + Acetyl-CoA + CO2 + 2 H+ <=> 2 Oxidized ferredoxin + Pyruvate + CoA (R01196, EC 1.2.7.11). Catalysed by 2-oxoglutarate/2-oxoacid ferredoxin oxidoreductase subunit alpha: LAU42_05120; 2-oxoglutarate/2-oxoacid ferredoxin oxidoreductase subunit beta: LAU42_05125.
4) Enzyme N6-(dihydrolipoyl)lysine <=> Enzyme N6-(lipoyl)lysine. Reaction R07618 (lpdA), as in step 6 of reaction sequence 2.

Reaction sequence 30:
1) Octanoyl-[acp] <=> [Glycine cleavage system H]-N6-octanoyl-L-lysine. Octanoyl-[acp] + Glycine cleavage system H <=> [Glycine cleavage system H]-N6-octanoyl-L-lysine + Acyl-carrier protein (R12428, EC 2.3.1.181). Catalysed by lipoyl(octanoyl) transferase: LAU42_06295.
2) [Glycine cleavage system H]-N6-octanoyl-L-lysine <=> Dihydrolipoylprotein. [Glycine cleavage system H]-N6-octanoyl-L-lysine + [Fe-S] cluster scaffold protein carrying a [4Fe-4S]2+ cluster + 2 S-Adenosyl-L-methionine + 2 Reduced [2Fe-2S] ferredoxin + 8 H+ <=> Dihydrolipoylprotein + [Fe-S] cluster scaffold protein + 2 Hydrogen sulfide + 4 Fe2+ + 2 L-Methionine + 2 5'-Deoxyadenosine + 2 Oxidized [2Fe-2S] ferredoxin (R12424, EC 2.8.1.8). Catalysed by lipoyl synthase: lipA (LAU42_03225).
3) Dihydrolipoylprotein <=> Enzyme N6-(dihydrolipoyl)lysine. Dihydrolipoylprotein + Lipoyl-carrier protein E2 <=> Glycine cleavage system H + Enzyme N6-(dihydrolipoyl)lysine (R12432, EC 2.3.1.204). Catalysed by lipoyl-[GcvH]:protein N-lipoyltransferase: LAU42_10960.

Reaction sequence 31:
1) L-Serine <=> O-Acetyl-L-serine. L-Serine + Acetyl-CoA <=> O-Acetyl-L-serine + CoA (R00586, EC 2.3.1.30). Catalysed by serine O-acetyltransferase: cysE (LAU42_11205).
2) O-Acetyl-L-serine + Hydrogen sulfide <=> L-Cysteine. O-Acetyl-L-serine + Hydrogen sulfide <=> L-Cysteine + Acetate (R00897, EC 2.5.1.47). Catalysed by cysteine synthase: cysK (LAU42_11370).

Reaction sequence 32:
1) Acetyl-CoA <=> Acetyl phosphate. Acetyl-CoA + Orthophosphate <=> CoA + Acetyl phosphate (R00230, EC 2.3.1.8). Catalysed by phosphate acetyltransferase: pta (LAU42_10965).
2) Acetyl phosphate <=> Acetate. ATP + Acetate <=> ADP + Acetyl phosphate (R00315, EC 2.7.2.1). Catalysed by acetate kinase: LAU42_07715.

Reaction sequence 33:
1) L-Proline <=> (S)-1-Pyrroline-5-carboxylate. L-Proline + Quinone <=> (S)-1-Pyrroline-5-carboxylate + Hydroquinone (R01253, EC 1.5.5.2). Catalysed by proline dehydrogenase: LAU42_08060.
2) (S)-1-Pyrroline-5-carboxylate <=> L-Glutamate 5-semialdehyde. L-Glutamate 5-semialdehyde <=> (S)-1-Pyrroline-5-carboxylate + H2O (R03314). Non-enzymatic.
3) L-Glutamate 5-semialdehyde <=> L-Glutamate. L-Glutamate 5-semialdehyde + NADP+ + H2O <=> L-Glutamate + NADPH + H+ (R13148, EC 1.2.1.88). Catalysed by 1-pyrroline-5-carboxylate dehydrogenase: pruA (LAU42_03405).

Reaction sequence 34:
1) UDP-N-acetyl-alpha-D-glucosamine <=> UDP-N-acetyl-D-mannosamine (R00420, EC 5.1.3.14). Catalysed by UDP-N-acetylglucosamine 2-epimerase (non-hydrolysing): wecB (LAU42_10535).
2) UDP-N-acetyl-D-mannosamine <=> UDP-N-acetyl-D-mannosaminouronate. UDP-N-acetyl-D-mannosamine + 2 NAD+ + H2O <=> UDP-N-acetyl-D-mannosaminouronate + 2 NADH + 2 H+ (R03317, EC 1.1.1.336). Catalysed by UDP-N-acetyl-D-mannosaminuronic acid dehydrogenase: LAU42_03850.

Reaction sequence 35 (genes listed for only part of it):
1) Acetyl-CoA <=> Pyruvate. Reaction R01196 (LAU42_05120, LAU42_05125), as in the alternative to steps 1-3 of reaction sequence 29.
2) Pyruvate <=> Phosphoenolpyruvate. ATP + Pyruvate + Orthophosphate <=> AMP + Phosphoenolpyruvate + Diphosphate (R00206, EC 2.7.9.1). Catalysed by pyruvate, orthophosphate dikinase: ppdK (LAU42_01720).
3) Phosphoenolpyruvate <=> Oxaloacetate. Reaction R00345. No gene is listed for this step.
  Alternative to steps 2-3: Pyruvate <=> Oxaloacetate. ATP + Pyruvate + HCO3- <=> ADP + Orthophosphate + Oxaloacetate (R00344, EC 6.4.1.1). Catalysed by pyruvate carboxylase: LAU42_04255.
4) Oxaloacetate <=> (S)-Malate. Reaction R00342 (mdh), as in step 10 of reaction sequence 2.
5) (S)-Malate <=> Fumarate. Reaction R01082 (fumC), as in step 9 of reaction sequence 2.
6) Fumarate <=> Succinate. Reaction R02164 (sdhA, sdhB, LAU42_07390), as in step 8 of reaction sequence 2.
7) Succinate <=> Succinyl-CoA. Reaction R00405 (sucD, sucC), as in step 7 of reaction sequence 2.
8) Succinyl-CoA <=> 2-Oxoglutarate. Reaction R01197 (LAU42_05120, LAU42_05125), as in the alternative to steps 4-5 of reaction sequence 2.
9) 2-Oxoglutarate <=> Isocitrate. Reaction R00267 (icd), as in step 3 of reaction sequence 2.
10) Isocitrate <=> cis-Aconitate. Reaction R01900 (acnA), as in step 2 of reaction sequence 2.
11) cis-Aconitate <=> Citrate. Reaction R01325 (acnA), as in step 2 of reaction sequence 2.
12) Citrate <=> (3S)-Citryl-CoA. Reaction R01322. No gene is listed for this step.
13) (3S)-Citryl-CoA <=> Oxaloacetate + Acetyl-CoA. Reaction R00354. No gene is listed for this step.

This pathway is Metabolic pathways - Macrococcus armenti.
KEGG pathway mary01100
